A KEGG organism pathway
Organism: Chlorobium phaeovibrioides (Prokaryotes > Bacteria > Chlorobiota > Chlorobium)
Derived from the reference map by orthology, which does not show that the pathway is active here.

## Reaction sequence 1
1) beta-D-Glucose 6-phosphate => D-Glucono-1,5-lactone 6-phosphate. beta-D-Glucose 6-phosphate + NADP+ <=> D-Glucono-1,5-lactone 6-phosphate + NADPH + H+ (R02736, EC 1.1.1.363, 1.1.1.49). Catalysed by glucose-6-phosphate 1-dehydrogenase: Cvib_0375. Alternatively: beta-D-Glucose 6-phosphate + NAD+ <=> D-Glucono-1,5-lactone 6-phosphate + NADH + H+ (R10907, EC 1.1.1.363). Catalysed by glucose-6-phosphate 1-dehydrogenase: Cvib_0375.
2) D-Glucono-1,5-lactone 6-phosphate => 6-Phospho-D-gluconate. D-Glucono-1,5-lactone 6-phosphate + H2O <=> 6-Phospho-D-gluconate (R02035, EC 3.1.1.31). Catalysed by 6-phosphogluconolactonase: Cvib_0376.
3) 6-Phospho-D-gluconate => D-Ribulose 5-phosphate. 6-Phospho-D-gluconate + NADP+ <=> D-Ribulose 5-phosphate + CO2 + NADPH + H+ (R01528, EC 1.1.1.44). Catalysed by 6-phosphogluconate dehydrogenase: Cvib_0374. Alternatively: 6-Phospho-D-gluconate + NAD+ <=> D-Ribulose 5-phosphate + CO2 + NADH + H+ (R10221, EC 1.1.1.343). Catalysed by 6-phosphogluconate dehydrogenase: Cvib_0374.
4) D-Ribulose 5-phosphate <=> D-Xylulose 5-phosphate (R01529, EC 5.1.3.1). Catalysed by ribulose-phosphate 3-epimerase: Cvib_1438.
5) From the product of step 3: D-Ribulose 5-phosphate <=> D-Ribose 5-phosphate. D-Ribose 5-phosphate <=> D-Ribulose 5-phosphate (R01056, EC 5.3.1.6). Catalysed by ribose 5-phosphate isomerase B: Cvib_0896.
6) D-Ribose 5-phosphate + D-Xylulose 5-phosphate <=> Sedoheptulose 7-phosphate + D-Glyceraldehyde 3-phosphate. Sedoheptulose 7-phosphate + D-Glyceraldehyde 3-phosphate <=> D-Ribose 5-phosphate + D-Xylulose 5-phosphate (R01641, EC 2.2.1.1). Catalysed by transketolase: Cvib_0765, Cvib_1035.
7) Sedoheptulose 7-phosphate + D-Glyceraldehyde 3-phosphate <=> D-Erythrose 4-phosphate + D-Fructose 6-phosphate (R08575, EC 2.2.1.2). Catalysed by transaldolase: Cvib_1728.
8) D-Erythrose 4-phosphate + D-Xylulose 5-phosphate <=> D-Fructose 6-phosphate + D-Glyceraldehyde 3-phosphate. D-Fructose 6-phosphate + D-Glyceraldehyde 3-phosphate <=> D-Erythrose 4-phosphate + D-Xylulose 5-phosphate (R01067, EC 2.2.1.1). Catalysed by transketolase: Cvib_0765, Cvib_1035.
9) D-Fructose 6-phosphate <=> alpha-D-Glucose 6-phosphate. alpha-D-Glucose 6-phosphate <=> D-Fructose 6-phosphate (R13199, EC 5.3.1.9). Catalysed by glucose-6-phosphate isomerase: Cvib_0791.
10) alpha-D-Glucose 6-phosphate <=> beta-D-Glucose 6-phosphate (R02739, EC 5.3.1.9). Catalysed by glucose-6-phosphate isomerase: Cvib_0791.

## Reaction sequence 2 (genes listed for only part of it)
1) Acetyl-CoA + Oxaloacetate <=> Citrate. Citrate + CoA <=> Acetyl-CoA + H2O + Oxaloacetate (R00351, EC 2.3.3.1). Catalysed by citrate synthase: Cvib_0401.
2) Citrate => Isocitrate. Citrate <=> cis-Aconitate + H2O (R01325, EC 4.2.1.3). Catalysed by aconitate hydratase 2 / 2-methylisocitrate dehydratase: Cvib_0598. Then: Isocitrate <=> cis-Aconitate + H2O (R01900, EC 4.2.1.3). Catalysed by aconitate hydratase 2 / 2-methylisocitrate dehydratase: Cvib_0598. Alternatively: Citrate <=> Isocitrate (R01324, EC 4.2.1.3). Catalysed by aconitate hydratase 2 / 2-methylisocitrate dehydratase: Cvib_0598.
3) Isocitrate => 2-Oxoglutarate. Isocitrate + NADP+ <=> Oxalosuccinate + NADPH + H+ (R01899, EC 1.1.1.42). Catalysed by isocitrate dehydrogenase: Cvib_0507. Then: Oxalosuccinate <=> 2-Oxoglutarate + CO2 (R00268, EC 1.1.1.42). Catalysed by isocitrate dehydrogenase: Cvib_0507. Alternatively: Isocitrate + NADP+ <=> 2-Oxoglutarate + CO2 + NADPH + H+ (R00267, EC 1.1.1.42). Catalysed by isocitrate dehydrogenase: Cvib_0507.
4) 2-Oxoglutarate + Enzyme N6-(lipoyl)lysine => [Dihydrolipoyllysine-residue succinyltransferase] S-succinyldihydrolipoyllysine. Reaction R00621 then R03316 or R01700. No gene is listed for this step.
5) [Dihydrolipoyllysine-residue succinyltransferase] S-succinyldihydrolipoyllysine => Succinyl-CoA + Enzyme N6-(dihydrolipoyl)lysine. Reaction R02570. No gene is listed for this step.
6) Enzyme N6-(dihydrolipoyl)lysine => Enzyme N6-(lipoyl)lysine. Enzyme N6-(dihydrolipoyl)lysine + NAD+ <=> Enzyme N6-(lipoyl)lysine + NADH + H+ (R07618, EC 1.8.1.4). Catalysed by dihydrolipoyl dehydrogenase: Cvib_1060.
  Alternative to steps 4-5: 2-Oxoglutarate <=> Succinyl-CoA. 2 Reduced ferredoxin + Succinyl-CoA + CO2 + 2 H+ <=> 2 Oxidized ferredoxin + 2-Oxoglutarate + CoA (R01197, EC 1.2.7.11, 1.2.7.3). Catalysed by 2-oxoglutarate/2-oxoacid ferredoxin oxidoreductase subunit alpha: Cvib_1597; 2-oxoglutarate/2-oxoacid ferredoxin oxidoreductase subunit beta: Cvib_1598.
7) Succinyl-CoA <=> Succinate. ATP + Succinate + CoA <=> ADP + Orthophosphate + Succinyl-CoA (R00405, EC 6.2.1.5). Catalysed by succinyl-CoA synthetase alpha subunit: Cvib_1529; succinyl-CoA synthetase beta subunit: Cvib_0553.
8) Succinate <=> Fumarate. Quinone + Succinate <=> Hydroquinone + Fumarate (R02164, EC 1.3.5.1). Catalysed by succinate dehydrogenase flavoprotein subunit: Cvib_1638, Cvib_1722; succinate dehydrogenase iron-sulfur subunit: Cvib_1637, Cvib_1721; succinate dehydrogenase cytochrome b subunit: Cvib_1636, Cvib_1723.
9) Fumarate <=> (S)-Malate. (S)-Malate <=> Fumarate + H2O (R01082, EC 4.2.1.2). Catalysed by fumarate hydratase, class I: Cvib_1020.
10) (S)-Malate <=> Oxaloacetate. (S)-Malate + NAD+ <=> Oxaloacetate + NADH + H+ (R00342, EC 1.1.1.37). Catalysed by malate dehydrogenase: Cvib_1331.

## Reaction sequence 3
1) Glycine + Lipoylprotein <=> [Protein]-S8-aminomethyldihydrolipoyllysine + CO2 (R03425, EC 1.4.4.2). Catalysed by glycine cleavage system P protein (glycine dehydrogenase) subunit 1: Cvib_1404; glycine cleavage system P protein (glycine dehydrogenase) subunit 2: Cvib_0194.
2) [Protein]-S8-aminomethyldihydrolipoyllysine + Tetrahydrofolate <=> Dihydrolipoylprotein + 5,10-Methylenetetrahydrofolate + Ammonia (R04125, EC 2.1.2.10). Catalysed by glycine cleavage system T protein (aminomethyltransferase): Cvib_0451.
3) Dihydrolipoylprotein => Lipoylprotein. Dihydrolipoylprotein + NAD+ <=> Lipoylprotein + NADH + H+ (R03815, EC 1.8.1.4). Catalysed by dihydrolipoyl dehydrogenase: Cvib_1060.
4) From the substrate of step 2: Glycine + Tetrahydrofolate => Ammonia + 5,10-Methylenetetrahydrofolate. Glycine + Tetrahydrofolate + NAD+ <=> 5,10-Methylenetetrahydrofolate + Ammonia + CO2 + NADH + H+ (R01221, EC 1.4.1.27). Catalysed by glycine cleavage system P protein (glycine dehydrogenase) subunit 1: Cvib_1404; glycine cleavage system P protein (glycine dehydrogenase) subunit 2: Cvib_0194; dihydrolipoyl dehydrogenase: Cvib_1060; glycine cleavage system T protein (aminomethyltransferase): Cvib_0451; glycine cleavage system H protein: Cvib_1405.

## Reaction sequence 4 (genes listed for only part of it)
1) Pyruvate + Thiamin diphosphate => 2-(alpha-Hydroxyethyl)thiamine diphosphate. Reaction R00014. No gene is listed for this step.
2) 2-(alpha-Hydroxyethyl)thiamine diphosphate + Enzyme N6-(lipoyl)lysine => [Dihydrolipoyllysine-residue acetyltransferase] S-acetyldihydrolipoyllysine + Thiamin diphosphate. Reaction R03270. No gene is listed for this step.
3) [Dihydrolipoyllysine-residue acetyltransferase] S-acetyldihydrolipoyllysine => Acetyl-CoA + Enzyme N6-(dihydrolipoyl)lysine. Reaction R02569. No gene is listed for this step.
  Alternative to steps 1-3: Pyruvate => Acetyl-CoA. Pyruvate + CoA + NAD+ <=> Acetyl-CoA + CO2 + NADH + H+ (R00209, EC 1.2.1.104). Catalysed by dihydrolipoyl dehydrogenase: Cvib_1060. Alternatively: 2 Reduced ferredoxin + Acetyl-CoA + CO2 + 2 H+ <=> 2 Oxidized ferredoxin + Pyruvate + CoA (R01196, EC 1.2.7.1, 1.2.7.11). Catalysed by 2-oxoglutarate/2-oxoacid ferredoxin oxidoreductase subunit alpha: Cvib_1597; 2-oxoglutarate/2-oxoacid ferredoxin oxidoreductase subunit beta: Cvib_1598; pyruvate-ferredoxin/flavodoxin oxidoreductase: Cvib_1407. Alternatively: Pyruvate + CoA + Oxidized flavodoxin <=> Acetyl-CoA + CO2 + Reduced flavodoxin (R10866, EC 1.2.8.1). Catalysed by pyruvate-ferredoxin/flavodoxin oxidoreductase: Cvib_1407.
4) Enzyme N6-(dihydrolipoyl)lysine => Enzyme N6-(lipoyl)lysine. Reaction R07618 (Cvib_1060), as in step 6 of reaction sequence 2.

## Reaction sequence 5
1) L-Serine => O-Acetyl-L-serine. L-Serine + Acetyl-CoA <=> O-Acetyl-L-serine + CoA (R00586, EC 2.3.1.30). Catalysed by serine O-acetyltransferase: Cvib_1254.
2) O-Acetyl-L-serine + Hydrogen sulfide => L-Cysteine. O-Acetyl-L-serine + Hydrogen sulfide <=> L-Cysteine + Acetate (R00897, EC 2.5.1.47). Catalysed by cysteine synthase: Cvib_0300.

## Reaction sequence 6 (genes listed for only part of it)
1) CO2 + D-Ribulose 1,5-bisphosphate => 3-Phospho-D-glycerate. D-Ribulose 1,5-bisphosphate + CO2 + H2O <=> 2 3-Phospho-D-glycerate (R00024, EC 4.1.1.39). Catalysed by ribulose-bisphosphate carboxylase large chain: Cvib_0464.
2) 3-Phospho-D-glycerate <=> 3-Phospho-D-glyceroyl phosphate. ATP + 3-Phospho-D-glycerate <=> ADP + 3-Phospho-D-glyceroyl phosphate (R01512, EC 2.7.2.3). Catalysed by phosphoglycerate kinase: Cvib_1766.
3) 3-Phospho-D-glyceroyl phosphate <=> D-Glyceraldehyde 3-phosphate. D-Glyceraldehyde 3-phosphate + Orthophosphate + NAD+ <=> 3-Phospho-D-glyceroyl phosphate + NADH + H+ (R01061, EC 1.2.1.12). Catalysed by glyceraldehyde 3-phosphate dehydrogenase (phosphorylating): Cvib_1310.
4) D-Glyceraldehyde 3-phosphate <=> Glycerone phosphate (R01015, EC 5.3.1.1). Catalysed by triosephosphate isomerase (TIM): Cvib_1275.
5) D-Glyceraldehyde 3-phosphate + Glycerone phosphate <=> D-Fructose 1,6-bisphosphate. D-Fructose 1,6-bisphosphate <=> Glycerone phosphate + D-Glyceraldehyde 3-phosphate (R01068, EC 4.1.2.13). Catalysed by fructose-bisphosphate aldolase, class II: Cvib_0892.
6) D-Fructose 1,6-bisphosphate => D-Fructose 6-phosphate. D-Fructose 1,6-bisphosphate + H2O <=> D-Fructose 6-phosphate + Orthophosphate (R00762, EC 3.1.3.11). Catalysed by fructose-1,6-bisphosphatase I: Cvib_0509.
7) D-Fructose 6-phosphate + D-Glyceraldehyde 3-phosphate <=> D-Erythrose 4-phosphate + D-Xylulose 5-phosphate. Reaction R01067 (Cvib_0765, Cvib_1035), as in step 8 of reaction sequence 1.
8) D-Erythrose 4-phosphate + Glycerone phosphate => Sedoheptulose 1,7-bisphosphate. Sedoheptulose 1,7-bisphosphate <=> Glycerone phosphate + D-Erythrose 4-phosphate (R01829, EC 4.1.2.13). Catalysed by fructose-bisphosphate aldolase, class II: Cvib_0892.
9) From the product of step 7: D-Erythrose 4-phosphate + D-Fructose 6-phosphate <=> Sedoheptulose 7-phosphate + D-Glyceraldehyde 3-phosphate. Reaction R08575 (Cvib_1728), as in step 7 of reaction sequence 1.
10) From the product of step 8: Sedoheptulose 1,7-bisphosphate => Sedoheptulose 7-phosphate. Reaction R01845. No gene is listed for this step.
11) Sedoheptulose 7-phosphate + D-Glyceraldehyde 3-phosphate <=> D-Ribose 5-phosphate + D-Xylulose 5-phosphate. Reaction R01641 (Cvib_0765, Cvib_1035), as in step 6 of reaction sequence 1.
12) D-Ribose 5-phosphate <=> D-Ribulose 5-phosphate. Reaction R01056 (Cvib_0896), as in step 5 of reaction sequence 1.
13) From the product of step 11: D-Xylulose 5-phosphate <=> D-Ribulose 5-phosphate. Reaction R01529 (Cvib_1438), as in step 4 of reaction sequence 1.
14) D-Ribulose 5-phosphate => D-Ribulose 1,5-bisphosphate. Reaction R01523. No gene is listed for this step.

## Reaction sequence 7 (genes listed for only part of it)
1) Acetyl-CoA <=> Pyruvate. Reaction R01196 (Cvib_1597, Cvib_1598, Cvib_1407), as in the alternative to steps 1-3 of reaction sequence 4. Alternatively: Reaction R10866 (Cvib_1407), as in the alternative to steps 1-3 of reaction sequence 4.
2) Pyruvate => Phosphoenolpyruvate. Reaction R00199 or R00206. No gene is listed for this step.
3) Phosphoenolpyruvate => Oxaloacetate. Reaction R00345. No gene is listed for this step.
  Alternative to steps 2-3: Pyruvate => Oxaloacetate. ATP + Pyruvate + HCO3- <=> ADP + Orthophosphate + Oxaloacetate (R00344, EC 6.4.1.1). Catalysed by pyruvate carboxylase subunit B: Cvib_1018.
4) Oxaloacetate <=> (S)-Malate. Reaction R00342 (Cvib_1331), as in step 10 of reaction sequence 2.
5) (S)-Malate <=> Fumarate. Reaction R01082 (Cvib_1020), as in step 9 of reaction sequence 2.
6) Fumarate <=> Succinate. Reaction R02164 (Cvib_1638, Cvib_1722, Cvib_1637, Cvib_1721, Cvib_1636, Cvib_1723), as in step 8 of reaction sequence 2.
7) Succinate <=> Succinyl-CoA. Reaction R00405 (Cvib_1529, Cvib_0553), as in step 7 of reaction sequence 2.
8) Succinyl-CoA <=> 2-Oxoglutarate. Reaction R01197 (Cvib_1597, Cvib_1598), as in the alternative to steps 4-5 of reaction sequence 2.
9) 2-Oxoglutarate <=> Isocitrate. Reaction R00267 (Cvib_0507), as in step 3 of reaction sequence 2.
10) Isocitrate => cis-Aconitate. Reaction R01900 (Cvib_0598), as in step 2 of reaction sequence 2.
11) cis-Aconitate => Citrate. Reaction R01325 (Cvib_0598), as in step 2 of reaction sequence 2.
12) Citrate => (3S)-Citryl-CoA. Reaction R01322. No gene is listed for this step.
13) (3S)-Citryl-CoA => Oxaloacetate + Acetyl-CoA. Reaction R00354. No gene is listed for this step.
  Alternative to steps 12-13: Citrate <=> Acetyl-CoA. ATP + Citrate + CoA <=> ADP + Orthophosphate + Acetyl-CoA + Oxaloacetate (R00352, EC 2.3.3.8). Catalysed by ATP-citrate lyase alpha-subunit: Cvib_0866; ATP-citrate lyase beta-subunit: Cvib_0867.

## Reaction sequence 8 (genes listed for only part of it)
1) alpha-D-Glucose => alpha-D-Glucose 6-phosphate. ATP + alpha-D-Glucose <=> ADP + alpha-D-Glucose 6-phosphate (R01786, EC 2.7.1.2). Catalysed by glucokinase: Cvib_0291.
2) alpha-D-Glucose 6-phosphate <=> D-Fructose 6-phosphate. Reaction R13199 (Cvib_0791), as in step 9 of reaction sequence 1.
3) D-Fructose 6-phosphate => D-Fructose 1,6-bisphosphate. ATP + D-Fructose 6-phosphate <=> ADP + D-Fructose 1,6-bisphosphate (R00756, EC 2.7.1.11). Catalysed by 6-phosphofructokinase 1: Cvib_1390, Cvib_1665.
4) D-Fructose 1,6-bisphosphate <=> Glycerone phosphate + D-Glyceraldehyde 3-phosphate. Reaction R01068 (Cvib_0892), as in step 5 of reaction sequence 6.
5) Glycerone phosphate <=> D-Glyceraldehyde 3-phosphate. Reaction R01015 (Cvib_1275), as in step 4 of reaction sequence 6.
6) D-Glyceraldehyde 3-phosphate <=> 3-Phospho-D-glyceroyl phosphate. Reaction R01061 (Cvib_1310), as in step 3 of reaction sequence 6.
7) 3-Phospho-D-glyceroyl phosphate <=> 3-Phospho-D-glycerate. Reaction R01512 (Cvib_1766), as in step 2 of reaction sequence 6.
8) 3-Phospho-D-glycerate <=> 2-Phospho-D-glycerate. 2-Phospho-D-glycerate <=> 3-Phospho-D-glycerate (R01518, EC 5.4.2.11). Catalysed by 2,3-bisphosphoglycerate-dependent phosphoglycerate mutase: Cvib_0557.
9) 2-Phospho-D-glycerate <=> Phosphoenolpyruvate. 2-Phospho-D-glycerate <=> Phosphoenolpyruvate + H2O (R00658, EC 4.2.1.11). Catalysed by enolase 1/2/3: Cvib_1615.
10) Phosphoenolpyruvate => Pyruvate. Reaction R00200. No gene is listed for this step.

## Reaction sequence 9 (genes listed for only part of it)
1) Propanoyl-CoA => (S)-Methylmalonyl-CoA. Reaction R01859. No gene is listed for this step.
2) (S)-Methylmalonyl-CoA => (R)-Methylmalonyl-CoA. (R)-Methylmalonyl-CoA <=> (S)-Methylmalonyl-CoA (R02765, EC 5.1.99.1). Catalysed by methylmalonyl-CoA/ethylmalonyl-CoA epimerase: Cvib_1037.
3) (R)-Methylmalonyl-CoA <=> Succinyl-CoA (R00833, EC 5.4.99.2). Catalysed by methylmalonyl-CoA mutase: Cvib_1038, Cvib_1039.

## Further reactions
  Acetyl-CoA => Malonyl-CoA. ATP + Acetyl-CoA + HCO3- <=> ADP + Orthophosphate + Malonyl-CoA (R00742, EC 6.4.1.2). Catalysed by acetyl-CoA carboxylase, biotin carboxylase subunit: Cvib_1603; acetyl-CoA carboxylase carboxyl transferase subunit alpha: Cvib_1599; acetyl-CoA carboxylase carboxyl transferase subunit beta: Cvib_0422; acetyl-CoA carboxylase biotin carboxyl carrier protein: Cvib_1602.
  (2S)-Ethylmalonyl-CoA <=> (2R)-Ethylmalonyl-CoA (R09979, EC 5.1.99.1). Catalysed by methylmalonyl-CoA/ethylmalonyl-CoA epimerase: Cvib_1037.
  D-Ribulose 1,5-bisphosphate => 2-Phosphoglycolate + 3-Phospho-D-glycerate. D-Ribulose 1,5-bisphosphate + Oxygen <=> 3-Phospho-D-glycerate + 2-Phosphoglycolate (R03140, EC 4.1.1.39). Catalysed by ribulose-bisphosphate carboxylase large chain: Cvib_0464.
  Glycine => L-Serine. 5,10-Methylenetetrahydrofolate + Glycine + H2O <=> Tetrahydrofolate + L-Serine (R00945, EC 2.1.2.1). Catalysed by glycine hydroxymethyltransferase: Cvib_1381.
  Coenzyme M 7-mercaptoheptanoylthreonine-phosphate heterodisulfide => Coenzyme B + Coenzyme M. Coenzyme B + Coenzyme M + 2 Oxidized ferredoxin <=> Coenzyme M 7-mercaptoheptanoylthreonine-phosphate heterodisulfide + 2 Reduced ferredoxin + 2 H+ (R11931, EC 1.8.7.3). Catalysed by heterodisulfide reductase subunit A2: Cvib_0843; heterodisulfide reductase subunit B2: Cvib_0844.
  Coenzyme M 7-mercaptoheptanoylthreonine-phosphate heterodisulfide => Coenzyme B + Coenzyme M. Coenzyme B + Coenzyme M + 2 Coenzyme F420 + 2 Reduced ferredoxin + 2 H+ <=> Coenzyme M 7-mercaptoheptanoylthreonine-phosphate heterodisulfide + 2 Reduced coenzyme F420 + 2 Oxidized ferredoxin (R11928, EC 1.8.98.4). Catalysed by heterodisulfide reductase subunit A2: Cvib_0843; heterodisulfide reductase subunit B2: Cvib_0844.
  Coenzyme M 7-mercaptoheptanoylthreonine-phosphate heterodisulfide => Coenzyme B + Coenzyme M. Coenzyme B + Coenzyme M + 2 Reduced ferredoxin + 2 H+ <=> Coenzyme M 7-mercaptoheptanoylthreonine-phosphate heterodisulfide + 2 Oxidized ferredoxin + 2 Hydrogen (R11943, EC 1.8.98.5). Catalysed by heterodisulfide reductase subunit A2: Cvib_0843; heterodisulfide reductase subunit B2: Cvib_0844; F420-non-reducing hydrogenase iron-sulfur subunit: Cvib_0842.
  Coenzyme M 7-mercaptoheptanoylthreonine-phosphate heterodisulfide => Coenzyme B + Coenzyme M. Coenzyme B + Coenzyme M + 2 Reduced ferredoxin + 2 CO2 + 2 H+ <=> Coenzyme M 7-mercaptoheptanoylthreonine-phosphate heterodisulfide + 2 Oxidized ferredoxin + 2 Formate (R11944, EC 1.8.98.6). Catalysed by heterodisulfide reductase subunit A2: Cvib_0843; heterodisulfide reductase subunit B2: Cvib_0844; F420-non-reducing hydrogenase iron-sulfur subunit: Cvib_0842.
  Acetate => Acetyl-CoA. ATP + Acetate + CoA <=> AMP + Diphosphate + Acetyl-CoA (R00235, EC 6.2.1.1). Catalysed by acetyl-CoA synthetase: Cvib_1426.
  10-Formyltetrahydrofolate => 5,10-Methenyltetrahydrofolate. 5,10-Methenyltetrahydrofolate + H2O <=> 10-Formyltetrahydrofolate + H+ (R01655, EC 3.5.4.9). Catalysed by methylenetetrahydrofolate dehydrogenase (NADP+) / methenyltetrahydrofolate cyclohydrolase: Cvib_0963.
  5,10-Methenyltetrahydrofolate => 5,10-Methylenetetrahydrofolate. 5,10-Methylenetetrahydrofolate + NADP+ <=> 5,10-Methenyltetrahydrofolate + NADPH (R01220, EC 1.5.1.5). Catalysed by methylenetetrahydrofolate dehydrogenase (NADP+) / methenyltetrahydrofolate cyclohydrolase: Cvib_0963.
  5,10-Methylenetetrahydrofolate => 5-Methyltetrahydrofolate. 5-Methyltetrahydrofolate + NAD+ <=> 5,10-Methylenetetrahydrofolate + NADH + H+ (R07168, EC 1.5.1.54). Catalysed by methylenetetrahydrofolate reductase (NADH): Cvib_0706.
  O-Phospho-L-serine => L-Serine. O-Phospho-L-serine + H2O <=> L-Serine + Orthophosphate (R00582, EC 3.1.3.3). Catalysed by phosphoserine phosphatase: Cvib_1591.
  D-Ribose 5-phosphate <=> 5-Phospho-alpha-D-ribose 1-diphosphate. ATP + D-Ribose 5-phosphate <=> AMP + 5-Phospho-alpha-D-ribose 1-diphosphate (R01049, EC 2.7.6.1). Catalysed by ribose-phosphate pyrophosphokinase: Cvib_0712.
  (Z)-But-2-ene-1,2,3-tricarboxylate <=> (2S,3R)-3-Hydroxybutane-1,2,3-tricarboxylate. (2S,3R)-3-Hydroxybutane-1,2,3-tricarboxylate <=> (Z)-But-2-ene-1,2,3-tricarboxylate + H2O (R04425, EC 4.2.1.99). Catalysed by aconitate hydratase 2 / 2-methylisocitrate dehydratase: Cvib_0598.
  2-Oxoglutarate => Succinyl-CoA. 2-Oxoglutarate + CoA + NAD+ <=> Succinyl-CoA + CO2 + NADH + H+ (R08549, EC 1.2.1.105). Catalysed by dihydrolipoyl dehydrogenase: Cvib_1060.
  alpha-D-Glucose 6-phosphate <=> beta-D-Fructose 6-phosphate (R02740, EC 5.3.1.9). Catalysed by glucose-6-phosphate isomerase: Cvib_0791.
  Links beta-D-Glucose and D-Glucono-1,5-lactone. beta-D-Glucose + NAD+ <=> D-Glucono-1,5-lactone + NADH + H+ (R01520, EC 1.1.1.47). Catalysed by glucose 1-dehydrogenase: Cvib_0465.
  Links beta-D-Glucose and D-Glucono-1,5-lactone. beta-D-Glucose + NADP+ <=> D-Glucono-1,5-lactone + NADPH + H+ (R01521, EC 1.1.1.47). Catalysed by glucose 1-dehydrogenase: Cvib_0465.

Name of this pathway: Carbon metabolism - Chlorobium phaeovibrioides
KEGG pathway pvi01200
Class: Pathway map

Carbon metabolism is the most basic aspect of life. This map presents an overall view of central carbon metabolism, where the number of carbons is shown for each compound denoted by a circle, excluding a cofactor (CoA, CoM, THF, or THMPT) that is replaced by an asterisk. The map contains carbon utilization pathways of glycolysis (map00010), pentose phosphate pathway (map00030), and citrate cycle (map00020), and six known carbon fixation pathways (map00710 and map00720) as well as some pathways of methane metabolism (map00680). The six carbon fixation pathways are: (1) reductive pentose phosphate cycle (Calvin cycle) in plants and cyanobacteria that perform oxygenic photosynthesis, (2) reductive citrate cycle in photosynthetic green sulfur bacteria and some chemolithoautotrophs, (3) 3-hydroxypropionate bi-cycle in photosynthetic green nonsulfur bacteria, two variants of 4-hydroxybutyrate pathways in Crenarchaeota called (4) hydroxypropionate-hydroxybutyrate cycle and (5) dicarboxylate-hydroxybutyrate cycle, and (6) reductive acetyl-CoA pathway in methanogenic bacteria.

## Modules complete in this genome
  Cysteine biosynthesis, serine => cysteine (M00021)
  Citrate cycle, first carbon oxidation, oxaloacetate => 2-oxoglutarate (M00010)
  Citrate cycle, second carbon oxidation, 2-oxoglutarate => oxaloacetate (M00011)
  Pentose phosphate pathway (Pentose phosphate cycle) (M00004)
  PRPP biosynthesis, ribose-5P => PRPP (M00005)
  Pentose phosphate pathway, oxidative phase, glucose-6P => ribulose-5P (M00006)
  Pentose phosphate pathway, non-oxidative phase, fructose-6P => ribose-5P (M00007)
  Citrate cycle (TCA cycle, Krebs cycle) (M00009)
  Glycine cleavage system (M00621)
  Pyruvate oxidation, pyruvate => acetyl-CoA (M00307)
